ROS detoxification in Klebsiella pneumoniae UHKPC81
Subsystem of AGORA2 Klebsiella pneumoniae UHKPC81, a genome-scale metabolic model of Klebsiella pneumoniae UHKPC81, version 2.01. It holds 3 reactions and 7 genes.
Reactions are grouped by the subsystem they have in other AGORA2 strains.

reaction | equation | compartment | EC | gene rule | PMID
SPODM: Superoxide Dismutase | 2 H+ + 2 superoxide -> Hydrogen peroxide + O2 | cytoplasm | 1.15.1.1 | HK36_RS03270 or HK36_RS00210 or HK36_RS00160 | -
THIORDXi: hydrogen peroxide reductase (thioredoxin) | Hydrogen peroxide + Reduced thioredoxin -> 2 H2O + Oxidized thioredoxin | cytoplasm | 1.11.1.7 | WP_020802081.1 or HK36_RS20065 | -
r0010: Hydrogen-Peroxide:Hydrogen-Peroxide Oxidoreductase Ec:1.11.1.6 | 2 Hydrogen peroxide -> 2 H2O + O2 | cytoplasm | 1.11.1.6 | HK36_RS08485 or HK36_RS13725 or HK36_RS13725 or HK36_RS08485 | -

Genes: HK36_RS03270, HK36_RS00210, HK36_RS00160, WP_020802081.1, HK36_RS20065, HK36_RS08485, HK36_RS13725